# Cationic antimicrobial peptide (CAMP) resistance - Agrobacterium tumefaciens S33
KEGG pathway ata01503
Organism: Agrobacterium tumefaciens S33 (Prokaryotes > Bacteria > Alphaproteobacteria > Agrobacterium)
Projected from a reference pathway through KEGG orthologs, so not all of it need apply to this organism.
Class: Human Diseases > Drug resistance: antimicrobial

## Interactions and regulation (reference wiring, genes placed by orthology)
  Key: -> activation, -| inhibition, => induced expression, =| repressed expression, --- binding, -+- dissociation, ..> indirect effect, -/- lost interaction, ... state change.
  AWN88_10465 [acrA]/AWN88_17650 [acrA]/AWN88_02560 [acrA] --- AWN88_10470 [acrB]/AWN88_17655 [acrB]
  AWN88_12230 [lpxA] -> KDO2-lipid A

## Genes
  AWN88_05740: sulfatase [K03760; EC 2.7.8.43]
  AWN88_12015: N-acetylmuramoyl-L-alanine amidase [K01448; EC 3.5.1.28]
  AWN88_15245: serine protease [K04771; EC 3.4.21.107]
  AWN88_24505: serine peptidase [K04771; EC 3.4.21.107]
  AWN88_10465: efflux transporter periplasmic adaptor subunit [K03585]
  AWN88_17650: efflux transporter periplasmic adaptor subunit [K03585]
  AWN88_02560: efflux transporter periplasmic adaptor subunit [K03585]
  AWN88_10470: acriflavine resistance protein B [K18138]
  AWN88_17655: multidrug transporter [K18138]
  AWN88_12230: acyl-[acyl-carrier-protein]--UDP-N-acetylglucosamine O-acyltransferase [K00677; EC 2.3.1.129]
  AWN88_17475: hypothetical protein [K14205; EC 2.3.2.3]
